Valine, leucine, and isoleucine metabolism in Staphylococcus aureus subsp aureus 55 2053
Subsystem of AGORA2 Staphylococcus aureus subsp aureus 55 2053, a genome-scale metabolic model of Staphylococcus aureus subsp aureus 55 2053, version 2.01. It holds 34 reactions and 26 genes.

1. (S)-2-methylbutanoyl-CoA:enzyme N6-(dihydrolipoyl)lysine S-(2-methylbutanoyl)transferase, EC 2.3.1.168
   2-methylbutanoyl-CoA(4-) + dihydrolipoamide ⇌ S-(2-Methylbutanoyl)-dihydrolipoamide + CoA  (cytosol)
   Genes: SAAG_RS07430
   MetaNetX MNXR80058

2. 3-methylbutanoyl-CoA:enzyme N6-(dihydrolipoyl)lysine, EC 2.3.1.168
   dihydrolipoamide + Isovaleryl-CoA ⇌ S-(2-Methylbutanoyl)-dihydrolipoamide + CoA  (cytosol)
   Genes: SAAG_RS07430
   MetaNetX MNXR80105

3. LPAMMBT2, EC 1.2.4.4
   2-Methyl-1-hydroxybutyl-TPP + lipoamide ⇌ S-(2-Methylbutanoyl)-dihydrolipoamide + Thiamine diphosphate  (cytosol)
   Genes: SAAG_RS07440 and SAAG_RS07435
   MetaNetX MNXR80309

4. Branched-chain alpha-keto acid dehydrogenase, E1 component, beta subunit (EC 1.2.4.4)
   3-methyl-2-oxobutanoate + H+ + Thiamine diphosphate → 2-Methyl-1-hydroxypropyl-TPP + CO2  (cytosol)
   Genes: SAAG_RS07435 and SAAG_RS07440
   MetaNetX MNXR75110

5. LPAMMPT, EC 1.2.4.4
   2-Methyl-1-hydroxypropyl-TPP + lipoamide ⇌ S-(2-Methylpropanoyl)-dihydrolipoamide + Thiamine diphosphate  (cytosol)
   Genes: SAAG_RS07440 and SAAG_RS07435
   MetaNetX MNXR80306

6. 2-methylpropanoyl-coa[c]:enzyme N6-(dihydrolipoyl)lysine, EC 2.3.1.168
   dihydrolipoamide + isobutyryl-CoA(4-) ⇌ S-(2-Methylpropanoyl)-dihydrolipoamide + CoA  (cytosol)
   Genes: SAAG_RS07430
   MetaNetX MNXR79575

7. 3 methyl 2 oxopentanoate decarboxylase, EC 1.2.4.4
   3-methyl-2-oxopentanoate + H+ + Thiamine diphosphate → 2-Methyl-1-hydroxybutyl-TPP + CO2  (cytosol)
   Genes: SAAG_RS07440 and SAAG_RS07435
   MetaNetX MNXR80308

8. 4-methyl-2-oxopentanoate decarboxylase, EC 1.2.4.4
   4-methyl-2-oxopentanoate + H+ + Thiamine diphosphate → 3-Methyl-1-hydroxybutyl-TPP + CO2  (cytosol)
   Genes: SAAG_RS07440 and SAAG_RS07435
   MetaNetX MNXR75112

9. LPAMMBT, EC 1.2.4.4
   3-Methyl-1-hydroxybutyl-TPP + lipoamide ⇌ S-(3-Methylbutanoyl)-dihydrolipoamide + Thiamine diphosphate  (cytosol)
   Genes: SAAG_RS07435 and SAAG_RS07440
   MetaNetX MNXR80307

10. (S)-2-Aceto-2-hydroxybutanoate pyruvate-lyase (carboxylating), EC 2.2.1.6
   2-Oxobutanoate + Hydroxy ethyl Thiamin diphosphate ⇌ (S)-2-Aceto-2-hydroxybutanoate + Thiamine diphosphate  (cytosol)
   Genes: 585143.3.2604_6.peg or 585143.3.2605_7.peg
   MetaNetX MNXR79679

11. (S)-2-Aceto-2-hydroxybutanoate isomerase, EC 1.1.1.86, 5.4.99.3
   (S)-2-Aceto-2-hydroxybutanoate ⇌ (R)-3-Hydroxy-3-methyl-2-oxopentanoate  (cytosol)
   Genes: SAAG_RS10345
   MetaNetX MNXR76597

12. (R)-2,3-Dihydroxy-3-methylpentanoate:NADP+ oxidoreductase, EC 1.1.1.86
   (R)-2,3-Dihydroxy-3-methylpentanoate + NADP+ ⇌ (R)-3-Hydroxy-3-methyl-2-oxopentanoate + H+ + NADPH  (cytosol)
   Genes: SAAG_RS10345
   MetaNetX MNXR83171

13. ketol-acid reductoisomerase (2-Acetolactate), EC 1.1.1.86
   (S)-2-Aceto-2-hydroxybutanoate + H+ + NADPH ⇌ (R)-2,3-Dihydroxy-3-methylpentanoate + NADP+  (cytosol)
   Genes: 585143.3.2606.peg

14. Dihydroxy-acid dehydratase (2,3-dihydroxy-3-methylpentanoate), EC 4.2.1.9
   (R)-2,3-Dihydroxy-3-methylpentanoate → 3-methyl-2-oxopentanoate + H2O  (cytosol)
   Genes: 585143.3.2603.peg
   MetaNetX MNXR79704

15. Isoleucine Transaminase, EC 2.6.1.42
   2-Oxoglutarate + L-isoleucine ⇌ 3-methyl-2-oxopentanoate + L-glutamate  (cytosol)
   Genes: 585143.3.1064_18.peg
   Rhea 24804; KEGG R02199; MetaNetX MNXR96228

16. Leucine Transaminase, EC 2.6.1.42, 2.6.1.6, 2.6.1.67
   2-Oxoglutarate + L-leucine ⇌ 4-methyl-2-oxopentanoate + L-glutamate  (cytosol)
   Genes: 585143.3.1064_18.peg
   Rhea 18324; KEGG R01090; MetaNetX MNXR96229

17. Valine Transaminase, EC 2.6.1.42, 2.6.1.6
   2-Oxoglutarate + L-valine ⇌ 3-methyl-2-oxobutanoate + L-glutamate  (cytosol)
   Genes: 585143.3.1064_18.peg
   KEGG R01214; MetaNetX MNXR96230

18. 3-methyl-2-oxobutanoate synthase, EC 2.3.3.13, 4.1.3.12
   3-Carboxy-3-hydroxy-4-methylpentanoate + CoA + H+ ⇌ 3-methyl-2-oxobutanoate + Acetyl-CoA + H2O  (cytosol)
   Genes: 585143.3.2607.peg
   MetaNetX MNXR3135

19. pyruvatethiamin diphosphate acetaldehydetransferase, EC 2.2.1.6
   H+ + Pyruvate + Thiamine diphosphate → CO2 + Hydroxy ethyl Thiamin diphosphate  (cytosol)
   Genes: SAAG_RS00680 or (SAAG_RS10335 and SAAG_RS10340) or SAAG_RS11225 or (SAAG_RS04790 and SAAG_RS04795)
   MetaNetX MNXR73600

20. 2-Acetolactate pyruvate-lyase (carboxylating), EC 2.2.1.6
   (S)-2-Acetolactate + Thiamine diphosphate ⇌ Hydroxy ethyl Thiamin diphosphate + Pyruvate  (cytosol)
   Genes: 585143.3.2604_6.peg or 585143.3.2605_7.peg
   MetaNetX MNXR70454

21. Lipoamide synthase, EC 1.2.4.1
   S-Acetyldihydrolipoamide + Thiamine diphosphate → Hydroxy ethyl Thiamin diphosphate + lipoamide  (cytosol)
   Genes: SAAG_RS04790 and SAAG_RS04795
   MetaNetX MNXR79609

22. (S)-2-methylbutanoyl-CoA:oxygen 2,3-oxidoreductase, EC 1.3.8.1
   2 2-methylbutanoyl-CoA(4-) + O2 → 2 2-methylcrotonoyl-CoA(4-) + 2 H2O  (cytosol)
   Genes: SAAG_RS11595 or SAAG_RS00615
   MetaNetX MNXR79601

23. acyl-CoA dehydrogenase (Isobutiryl-CoA), EC 1.3.8.1
   2 isobutyryl-CoA(4-) + O2 → 2 2-Methylprop-2-enoyl-CoA + 2 H2O  (cytosol)
   Genes: SAAG_RS11595 or SAAG_RS00615
   MetaNetX MNXR428

24. dihydroxy-acid dehydratase (2,3-dihydroxy-3-methylbutanoate), EC 4.2.1.9
   (R)-2,3-Dihydroxy-3-methylbutanoate → 3-methyl-2-oxobutanoate + H2O  (cytosol)
   Genes: 585143.3.2603.peg
   MetaNetX MNXR68691

25. 3 hydroxyisobutyrate dehydrogenase, EC 1.1.1.31
   3-hydroxy-2-methylpropanoate + NAD+ → 2-methyl-3-oxopropanoate + H+ + NADH  (cytosol)
   Genes: SAAG_RS11920 or SAAG_RS00895
   MetaNetX MNXR2960

26. (2R,3S)-3-methylmalate:NAD+ oxidoreductase
   D-erythro-3-Methylmalate + NAD+ → 2-Oxobutanoate + CO2 + NADH  (cytosol)
   Genes: 585143.3.2608.peg

27. 3-isopropylmalate dehydrogenase (EC 1.1.1.85)
   3-Carboxy-2-hydroxy-4-methylpentanoate + NAD+ ⇌ 3-Carboxy-4-methyl-2-oxopentanoate + H+ + NADH  (cytosol)
   Genes: 585143.3.2608.peg
   MetaNetX MNXR3132

28. 2-Oxo-4-methyl-3-carboxypentanoate decarboxylation, EC 1.1.1.85
   3-Carboxy-4-methyl-2-oxopentanoate + H+ → 4-methyl-2-oxopentanoate + CO2  (cytosol)
   MetaNetX MNXR3962

29. 3-isopropylmalate dehydratase, EC 4.2.1.33
   3-Carboxy-2-hydroxy-4-methylpentanoate ⇌ 2-Isopropylmaleate + H2O  (cytosol)
   Genes: 585143.3.2609_15.peg or 585143.3.2610_16.peg
   MetaNetX MNXR3134

30. 2-isopropylmalate hydratase, EC 4.2.1.33
   2-Isopropylmaleate + H2O ⇌ 3-Carboxy-3-hydroxy-4-methylpentanoate  (cytosol)
   Genes: 585143.3.2609_15.peg or 585143.3.2610_16.peg
   MetaNetX MNXR3133

31. ketol-acid reductoisomerase (2,3-dihydroxy-3-methylbutanoate), EC 1.1.1.86
   (R)-2,3-Dihydroxy-3-methylbutanoate + NADP+ ⇌ (S)-2-Acetolactate + H+ + NADPH  (cytosol)
   Genes: 585143.3.2606.peg
   MetaNetX MNXR69294

32. (S)-2-Acetolactate isomerase, EC 5.4.99.3, 1.1.1.86
   (S)-2-Acetolactate ⇌ 2-Oxo-3-hydroxyisovalerate  (cytosol)
   Genes: 585143.3.2606.peg
   MetaNetX MNXR74397

33. ketol-acid reductoisomerase (2,3-dihydroxy-3-methylbutanoate), EC 1.1.1.86
   (R)-2,3-Dihydroxy-3-methylbutanoate + NADP+ ⇌ 2-Oxo-3-hydroxyisovalerate + H+ + NADPH  (cytosol)
   Genes: 585143.3.2606.peg
   MetaNetX MNXR74267

34. 2-Methylacetyl-CoA thiolase, EC 2.3.1.16
   2-methylacetoacetyl-CoA(4-) + CoA → Acetyl-CoA + Propanoyl-CoA  (cytosol)
   Genes: SAAG_RS02395 or SAAG_RS01585 or SAAG_RS00890
   MetaNetX MNXR342